Pathway: Metabolic pathways - Aeromonas rivipollensis (part 8 of 8)
KEGG pathway arv01100
Organism: Aeromonas rivipollensis (Prokaryotes > Bacteria > other Gammaproteobacteria > Aeromonas)
Projected from a reference pathway through KEGG orthologs, so not all of it need apply to this organism.

Further reactions
  Lactosylceramide sulfate <=> Gangliotriaosylceramide-II3 sulfate. Gangliotriaosylceramide-II3 sulfate + H2O <=> Lactosylceramide sulfate + N-Acetyl-D-galactosamine (R12963, EC 3.2.1.52). Catalysed by hexosaminidase: C7N77_18215, C7N77_18895.
  Glutathione <=> Cys-Gly. Glutathione + H2O <=> Cys-Gly + L-Glutamate (R00494, EC 3.4.19.13). Catalysed by gamma-glutamyltranspeptidase / glutathione hydrolase: ggt (C7N77_10085).
  Cys-Gly <=> Glycine + L-Cysteine. Cys-Gly + H2O <=> L-Cysteine + Glycine (R00899, EC 3.4.11.1, 3.4.11.2, 3.4.11.23, 3.4.13.-). Catalysed by leucyl aminopeptidase: C7N77_01570, C7N77_13625; aminopeptidase N: C7N77_14065; dipeptidase D: C7N77_20335; PepB aminopeptidase: C7N77_12700, C7N77_12705.
  Glutathione <=> (5-L-Glutamyl)-L-amino acid. Glutathione + L-Amino acid <=> Cys-Gly + (5-L-Glutamyl)-L-amino acid (R01262, EC 2.3.2.2). Catalysed by gamma-glutamyltranspeptidase / glutathione hydrolase: ggt.
  Glutathione <=> R-S-Glutathione. RX + Glutathione <=> Halide + R-S-Glutathione (R03522, EC 2.5.1.18). Catalysed by glutathione S-transferase: C7N77_02120, C7N77_09420, C7N77_11710, C7N77_13975, C7N77_14360.
  R-S-Glutathione <=> R-S-Cysteinylglycine. R-S-Glutathione + H2O <=> R-S-Cysteinylglycine + L-Glutamate (R03916, EC 2.3.2.2). Catalysed by gamma-glutamyltranspeptidase / glutathione hydrolase: ggt.
  R-S-Cysteinylglycine <=> S-Substituted L-cysteine. R-S-Cysteinylglycine + H2O <=> S-Substituted L-cysteine + Glycine (R04951, EC 3.4.11.1, 3.4.11.2, 3.4.11.23, 3.4.13.-). Catalysed by leucyl aminopeptidase: C7N77_01570, C7N77_13625; aminopeptidase N: C7N77_14065; dipeptidase D: C7N77_20335; PepB aminopeptidase: C7N77_12700, C7N77_12705.
  Glutathione disulfide <=> Glutathione. 2 Glutathione + NADP+ <=> Glutathione disulfide + NADPH + H+ (R00115, EC 1.8.1.7). Catalysed by glutathione reductase (NADPH): C7N77_04020.
  Glutathione disulfide <=> Glutathione. Hydrogen peroxide + 2 Glutathione <=> Glutathione disulfide + 2 H2O (R00274, EC 1.11.1.9). Catalysed by glutathione peroxidase: C7N77_01305, C7N77_13530.
  Glutathione disulfide <=> Glutathione. 2 Glutathione + ROOH <=> Glutathione disulfide + H2O + ROH (R12578, EC 1.11.1.27). Catalysed by glutaredoxin/glutathione-dependent peroxiredoxin: C7N77_09675.
  Tetrathionate <=> Thiosulfate. Tetrathionate + 2 e- <=> 2 Thiosulfate (R10150). Catalysed by tetrathionate reductase subunit A: C7N77_08580; tetrathionate reductase subunit B: C7N77_08570; tetrathionate reductase subunit C: C7N77_08575.
  Nitroalkane <=> Nitrite. Ethylnitronate + Oxygen + Reduced FMN <=> Acetaldehyde + Nitrite + FMN + H2O (R00025, EC 1.13.12.16). Catalysed by nitronate monooxygenase: C7N77_00185.
  4-Hydroxy-2-oxoglutarate <=> Glyoxylate. 4-Hydroxy-2-oxoglutarate <=> Pyruvate + Glyoxylate (R00470, EC 4.1.3.42). Catalysed by 2-dehydro-3-deoxyphosphogluconate aldolase / (4S)-4-hydroxy-2-oxoglutarate aldolase: C7N77_03120, C7N77_15870.
  L-Asparagine <=> L-Aspartate. ATP + L-Aspartate + Ammonia <=> AMP + Diphosphate + L-Asparagine (R00483, EC 6.3.1.1). Catalysed by aspartate--ammonia ligase: C7N77_05425.
  L-Asparagine <=> L-Aspartate. L-Asparagine + H2O <=> L-Aspartate + Ammonia (R00485, EC 3.5.1.1). Catalysed by L-asparaginase: C7N77_06650, C7N77_20125.
  L-Asparagine <=> L-Aspartate. ATP + L-Aspartate + L-Glutamine + H2O <=> AMP + Diphosphate + L-Asparagine + L-Glutamate (R00578, EC 6.3.5.4). Catalysed by asparagine synthase (glutamine-hydrolysing): asnB (C7N77_12365).
  ITP <=> IMP. ITP + H2O <=> IMP + Diphosphate (R00720, EC 3.6.1.66). Catalysed by XTP/dITP diphosphohydrolase: rdgB; nucleoside triphosphate diphosphatase: C7N77_07480.
  ITP <=> IDP. ATP + IDP <=> ADP + ITP (R00722, EC 2.7.4.6). Catalysed by nucleoside-diphosphate kinase: C7N77_12710.
  Ethanol <=> Acetaldehyde. Ethanol + NADP+ <=> Acetaldehyde + NADPH + H+ (R00746, EC 1.1.1.2). Catalysed by alcohol dehydrogenase (NADP+): C7N77_09935.
  Ethanol <=> Acetaldehyde. Ethanol + NAD+ <=> Acetaldehyde + NADH + H+ (R00754, EC 1.1.1.1). Catalysed by S-(hydroxymethyl)glutathione dehydrogenase / alcohol dehydrogenase: C7N77_03490; acetaldehyde dehydrogenase / alcohol dehydrogenase: C7N77_16960; alcohol dehydrogenase: C7N77_18540.
  D-Ribose <=> D-Ribose 5-phosphate. ATP + D-Ribose <=> ADP + D-Ribose 5-phosphate (R01051, EC 2.7.1.15). Catalysed by ribokinase: C7N77_13950.
  ADP-ribose <=> D-Ribose 5-phosphate. ADP-ribose + H2O <=> AMP + D-Ribose 5-phosphate (R01054, EC 3.6.1.13, 3.6.1.-). Catalysed by ADP-ribose diphosphatase: C7N77_01900; ADP compounds hydrolase: C7N77_07060.
  Butanal <=> Butanoyl-CoA. Butanal + CoA + NAD+ <=> Butanoyl-CoA + NADH + H+ (R01172, EC 1.2.1.10). Catalysed by acetaldehyde dehydrogenase / alcohol dehydrogenase: C7N77_16960.
  O-Acetyl-L-homoserine <=> L-Homocysteine. O-Acetyl-L-homoserine + Hydrogen sulfide <=> L-Homocysteine + Acetate (R01287, EC 2.5.1.49). Catalysed by O-acetylhomoserine (thiol)-lyase: C7N77_02115.
  5-Methylcytosine <=> Thymine. 5-Methylcytosine + H2O <=> Thymine + Ammonia (R01411, EC 3.5.4.1). Catalysed by cytosine/creatinine deaminase: C7N77_04355.
  D-Xylose <=> D-Xylonolactone. D-Xylose + NADP+ <=> D-Xylonolactone + NADPH + H+ (R01430, EC 1.1.1.179). Catalysed by dihydrodiol dehydrogenase / D-xylose 1-dehydrogenase (NADP): C7N77_14940.
  Cob(I)alamin <=> Cobamide coenzyme. ATP + Cob(I)alamin <=> Triphosphate + Cobamide coenzyme (R01492, EC 2.5.1.17). Catalysed by cob(I)alamin adenosyltransferase: C7N77_05000, C7N77_13020.
  Deoxycytidine <=> dCMP. dCMP + H2O <=> Deoxycytidine + Orthophosphate (R01664, EC 3.1.3.5, 3.1.3.89, 3.1.3.-). Catalysed by 5'-nucleotidase: C7N77_15780, C7N77_19155; 5'-nucleotidase: C7N77_12375; 5'/3'-nucleotidase: C7N77_07515; 5'-deoxynucleotidase: C7N77_15295; pyrimidine 5'-nucleotidase: C7N77_13630; 5'-nucleotidase / UDP-sugar diphosphatase: ushA.
  Pyridoxal <=> Pyridoxamine. Pyridoxamine + H2O + Oxygen <=> Pyridoxal + Ammonia + Hydrogen peroxide (R01710, EC 1.4.3.5). Catalysed by pyridoxamine 5'-phosphate oxidase: pdxH.
  Pyridoxal <=> Pyridoxine. Pyridoxine + Oxygen <=> Pyridoxal + Hydrogen peroxide (R01711, EC 1.4.3.5). Catalysed by pyridoxamine 5'-phosphate oxidase: pdxH.
  (R)-S-Lactoylglutathione <=> (R)-Lactate. (R)-S-Lactoylglutathione + H2O <=> Glutathione + (R)-Lactate (R01736, EC 3.1.2.6). Catalysed by hydroxyacylglutathione hydrolase: C7N77_14375, gloB (C7N77_18010).
  O-Acetyl-L-homoserine <=> L-Homoserine. Acetyl-CoA + L-Homoserine <=> CoA + O-Acetyl-L-homoserine (R01776, EC 2.3.1.31). Catalysed by homoserine O-succinyltransferase/O-acetyltransferase: C7N77_02190.
  D-Glucosamine <=> D-Glucosamine 6-phosphate. ATP + D-Glucosamine <=> ADP + D-Glucosamine 6-phosphate (R01961, EC 2.7.1.8). Catalysed by glucosamine kinase: C7N77_18890.
  O-Acetyl-L-homoserine <=> L-Homocysteine. O-Acetyl-L-homoserine + Thiosulfate + Thioredoxin + H+ <=> L-Homocysteine + Sulfite + Thioredoxin disulfide + Acetate (R02026). Catalysed by cystathionine gamma-synthase: metB; O-acetylhomoserine (thiol)-lyase: C7N77_02115.
  Mannitol <=> D-Mannitol 1-phosphate. D-Mannitol 1-phosphate + H2O <=> Mannitol + Orthophosphate (R02167, EC 3.1.3.22). Catalysed by mannitol-1-/sugar-/sorbitol-6-phosphatase: C7N77_19545; mannitol-1-/sugar-/sorbitol-6-/2-deoxyglucose-6-phosphatase: C7N77_14845.
  D-Mannitol 1-phosphate <=> D-Fructose 6-phosphate. D-Mannitol 1-phosphate + NAD+ <=> D-Fructose 6-phosphate + NADH + H+ (R00758, EC 1.1.1.17). Catalysed by mannitol-1-phosphate 5-dehydrogenase: C7N77_01955.
  Nicotinamide-beta-riboside <=> Nicotinamide. Nicotinamide-beta-riboside + Orthophosphate <=> Nicotinamide + alpha-D-Ribose 1-phosphate (R02294, EC 2.4.2.1). Catalysed by purine-nucleoside phosphorylase: deoD.
  Nicotinamide-beta-riboside <=> Nicotinamide D-ribonucleotide. Nicotinamide D-ribonucleotide + H2O <=> Nicotinamide-beta-riboside + Orthophosphate (R02323, EC 3.1.3.5). Catalysed by 5'-nucleotidase: C7N77_15780, C7N77_19155; 5'-nucleotidase: C7N77_12375; 5'/3'-nucleotidase: C7N77_07515; 5'-nucleotidase / UDP-sugar diphosphatase: ushA.
  Nicotinamide D-ribonucleotide <=> NAD+. NAD+ + H2O <=> AMP + Nicotinamide D-ribonucleotide (R00103, EC 3.6.1.22, 3.6.1.9). Catalysed by NAD+ diphosphatase: C7N77_07320; nucleoside triphosphate diphosphatase: C7N77_07480.
  Nicotinamide D-ribonucleotide <=> NAD+. ATP + Nicotinamide D-ribonucleotide <=> Diphosphate + NAD+ (R00137, EC 2.7.7.18). Catalysed by nicotinate-nucleotide adenylyltransferase: C7N77_19625.
  Nicotinamide D-ribonucleotide <=> Nicotinate D-ribonucleotide. Nicotinamide D-ribonucleotide + H2O <=> Nicotinate D-ribonucleotide + Ammonia (R02322, EC 3.5.1.42). Catalysed by nicotinamide-nucleotide amidase: C7N77_01655.
  Deoxycytidine <=> Deoxyuridine. Deoxycytidine + H2O <=> Deoxyuridine + Ammonia (R02485, EC 3.5.4.5). Catalysed by cytidine deaminase: C7N77_15960.
  Deoxyuridine <=> dUMP. ATP + Deoxyuridine <=> ADP + dUMP (R02099, EC 2.7.1.21). Catalysed by thymidine kinase: C7N77_13035.
  Deoxyuridine <=> dUMP. dUMP + H2O <=> Deoxyuridine + Orthophosphate (R02102, EC 3.1.3.5, 3.1.3.89, 3.1.3.-). Catalysed by 5'-nucleotidase: C7N77_15780, C7N77_19155; 5'-nucleotidase: C7N77_12375; 5'/3'-nucleotidase: C7N77_07515; 5'-deoxynucleotidase: C7N77_15295; pyrimidine 5'-nucleotidase: C7N77_13630; 5'-nucleotidase / UDP-sugar diphosphatase: ushA.
  Deoxyuridine <=> Uracil. Deoxyuridine + Orthophosphate <=> Uracil + 2-Deoxy-D-ribose 1-phosphate (R02484, EC 2.4.2.3, 2.4.2.4, 2.4.2.1). Catalysed by uridine phosphorylase: C7N77_18535; thymidine phosphorylase: deoA; purine-nucleoside phosphorylase: deoD.
  (R)-S-Lactoylglutathione <=> Methylglyoxal. (R)-S-Lactoylglutathione <=> Glutathione + Methylglyoxal (R02530, EC 4.4.1.5). Catalysed by lactoylglutathione lyase: C7N77_05895, gloA (C7N77_17090).
  beta-D-Fructose 6-phosphate <=> alpha-D-Glucose 6-phosphate. alpha-D-Glucose 6-phosphate <=> beta-D-Fructose 6-phosphate (R02740, EC 5.3.1.9). Catalysed by glucose-6-phosphate isomerase: C7N77_04740.
  2-Deoxy-D-ribose 1-phosphate <=> 2-Deoxy-D-ribose 5-phosphate (R02749, EC 5.4.2.7). Catalysed by phosphopentomutase: C7N77_01495.
  2-Deoxy-D-ribose 5-phosphate <=> D-Glyceraldehyde 3-phosphate. 2-Deoxy-D-ribose 5-phosphate <=> D-Glyceraldehyde 3-phosphate + Acetaldehyde (R01066, EC 4.1.2.4). Catalysed by deoxyribose-phosphate aldolase: C7N77_01505.
  2-Deoxy-D-ribose 5-phosphate <=> Deoxyribose. 2-Deoxy-D-ribose 5-phosphate + ADP <=> Deoxyribose + ATP (R02750, EC 2.7.1.15). Catalysed by ribokinase: C7N77_13950.
  3-Oxoacyl-[acyl-carrier protein] <=> (3R)-3-Hydroxyacyl-[acyl-carrier protein]. (3R)-3-Hydroxyacyl-[acyl-carrier protein] + NADP+ <=> 3-Oxoacyl-[acyl-carrier protein] + NADPH + H+ (R02767, EC 1.1.1.100). Catalysed by 3-oxoacyl-[acyl-carrier protein] reductase: C7N77_06475, fabG, C7N77_15140.
  (3R)-3-Hydroxyacyl-[acyl-carrier protein] <=> trans-2,3-Dehydroacyl-[acyl-carrier protein]. (3R)-3-Hydroxyacyl-[acyl-carrier protein] <=> trans-2,3-Dehydroacyl-[acyl-carrier protein] + H2O (R10208, EC 4.2.1.59). Catalysed by 3-hydroxyacyl-[acyl-carrier protein] dehydratase / trans-2-decenoyl-[acyl-carrier protein] isomerase: C7N77_14115; 3-hydroxyacyl-[acyl-carrier-protein] dehydratase: fabZ.
  UDP-N-acetylmuramoyl-L-alanine <=> UDP-N-acetylmuramoyl-L-alanyl-D-glutamate. ATP + UDP-N-acetylmuramoyl-L-alanine + D-Glutamate <=> ADP + Orthophosphate + UDP-N-acetylmuramoyl-L-alanyl-D-glutamate (R02783, EC 6.3.2.9). Catalysed by UDP-N-acetylmuramoylalanine--D-glutamate ligase: C7N77_06320.
  UDP-N-acetylmuramoyl-L-alanyl-gamma-D-glutamyl-L-lysine <=> UDPMurNAc(oyl-L-Ala-D-gamma-Glu-L-Lys-D-Ala-D-Ala). ATP + UDP-N-acetylmuramoyl-L-alanyl-gamma-D-glutamyl-L-lysine + D-Alanyl-D-alanine <=> ADP + Orthophosphate + UDPMurNAc(oyl-L-Ala-D-gamma-Glu-L-Lys-D-Ala-D-Ala) (R04573, EC 6.3.2.10). Catalysed by UDP-N-acetylmuramoyl-tripeptide--D-alanyl-D-alanine ligase: C7N77_06310.
  UDPMurNAc(oyl-L-Ala-D-gamma-Glu-L-Lys-D-Ala-D-Ala) <=> MurAc(oyl-L-Ala-D-gamma-Glu-L-Lys-D-Ala-D-Ala)-diphospho-undecaprenol. UDPMurNAc(oyl-L-Ala-D-gamma-Glu-L-Lys-D-Ala-D-Ala) + di-trans,poly-cis-Undecaprenyl phosphate <=> UMP + MurAc(oyl-L-Ala-D-gamma-Glu-L-Lys-D-Ala-D-Ala)-diphospho-undecaprenol (R05629, EC 2.7.8.13). Catalysed by phospho-N-acetylmuramoyl-pentapeptide-transferase: C7N77_06315.
  MurAc(oyl-L-Ala-D-gamma-Glu-L-Lys-D-Ala-D-Ala)-diphospho-undecaprenol <=> Undecaprenyl-diphospho-N-acetylmuramoyl-(N-acetylglucosamine)-L-alanyl-gamma-D-glutamyl-L-lysyl-D-alanyl-D-alanine. MurAc(oyl-L-Ala-D-gamma-Glu-L-Lys-D-Ala-D-Ala)-diphospho-undecaprenol + UDP-N-acetyl-alpha-D-glucosamine <=> Undecaprenyl-diphospho-N-acetylmuramoyl-(N-acetylglucosamine)-L-alanyl-gamma-D-glutamyl-L-lysyl-D-alanyl-D-alanine + UDP (R05662, EC 2.4.1.227). Catalysed by UDP-N-acetylglucosamine--N-acetylmuramyl-(pentapeptide) pyrophosphoryl-undecaprenol N-acetylglucosamine transferase: murG.
  XTP <=> Xanthosine 5'-phosphate. XTP + H2O <=> Xanthosine 5'-phosphate + Diphosphate (R02720, EC 3.6.1.66). Catalysed by XTP/dITP diphosphohydrolase: rdgB.
  Pantetheine <=> Pantetheine 4'-phosphate. ATP + Pantetheine <=> ADP + Pantetheine 4'-phosphate (R02971, EC 2.7.1.33). Catalysed by type I pantothenate kinase: C7N77_05560.
  UDP-N-acetylmuramoyl-L-alanine <=> UDP-N-acetylmuramate. ATP + UDP-N-acetylmuramate + L-Alanine <=> ADP + Orthophosphate + UDP-N-acetylmuramoyl-L-alanine (R03193, EC 6.3.2.8). Catalysed by UDP-N-acetylmuramate--alanine ligase: C7N77_06335.
  O-Acetyl-L-homoserine <=> L-Cystathionine. O-Acetyl-L-homoserine + L-Cysteine <=> L-Cystathionine + Acetate (R03217, EC 2.5.1.48). Catalysed by cystathionine gamma-synthase: metB.
  Pseudouridine <=> Pseudouridine 5'-phosphate. ATP + Pseudouridine <=> ADP + Pseudouridine 5'-phosphate (R03315, EC 2.7.1.83). Catalysed by pseudouridine kinase: C7N77_20235.
  2-Carboxy-2,5-dihydro-5-oxofuran-2-acetate <=> 2-Oxo-2,3-dihydrofuran-5-acetate. 2-Carboxy-2,5-dihydro-5-oxofuran-2-acetate <=> 2-Oxo-2,3-dihydrofuran-5-acetate + CO2 (R03470, EC 4.1.1.44). Catalysed by 4-carboxymuconolactone decarboxylase: C7N77_07190.
  2',3'-Cyclic AMP <=> 3'-AMP. 2',3'-Cyclic AMP + H2O <=> 3'-AMP (R03537, EC 3.1.4.16). Catalysed by 2',3'-cyclic-nucleotide 2'-phosphodiesterase / 3'-nucleotidase: C7N77_01920.
  3'-AMP <=> Adenosine. 3'-AMP + H2O <=> Adenosine + Orthophosphate (R01562, EC 3.1.3.6). Catalysed by 2',3'-cyclic-nucleotide 2'-phosphodiesterase / 3'-nucleotidase: C7N77_01920; 5'/3'-nucleotidase: C7N77_07515.
  2',3'-Cyclic UMP <=> 3'-UMP. 2',3'-Cyclic UMP + H2O <=> 3'-UMP (R03538, EC 3.1.4.16). Catalysed by 2',3'-cyclic-nucleotide 2'-phosphodiesterase / 3'-nucleotidase: C7N77_01920.
  3'-UMP <=> Uridine. 3'-UMP + H2O <=> Uridine + Orthophosphate (R01877, EC 3.1.3.6). Catalysed by 2',3'-cyclic-nucleotide 2'-phosphodiesterase / 3'-nucleotidase: C7N77_01920; 5'/3'-nucleotidase: C7N77_07515.
  Carbamate <=> Carbamoyl phosphate. ATP + Carbamate <=> ADP + Carbamoyl phosphate (R01395, EC 2.7.2.2, 6.3.5.5). Catalysed by carbamate kinase: arcC; carbamoyl-phosphate synthase large subunit: carB; carbamoyl-phosphate synthase small subunit: C7N77_11905.
  L-Selenocysteine <=> L-Alanine + Hydrogen selenide. L-Selenocysteine + Reduced acceptor <=> Hydrogen selenide + L-Alanine + Acceptor (R03599, EC 4.4.1.16). Catalysed by cysteine desulfurase / selenocysteine lyase: C7N77_03755.
  Hydrogen selenide <=> Selenophosphoric acid. ATP + Hydrogen selenide + H2O <=> AMP + Selenophosphoric acid + Orthophosphate (R03595, EC 2.7.9.3). Catalysed by selenide, water dikinase: C7N77_14365.
  Selenophosphoric acid <=> L-Selenocysteinyl-tRNA(Sec). L-Seryl-tRNA(Sec) + Selenophosphoric acid <=> L-Selenocysteinyl-tRNA(Sec) + Orthophosphate (R08219, EC 2.9.1.1). Catalysed by L-seryl-tRNA(Ser) seleniumtransferase: C7N77_06165.
  Glutaminyl-tRNA <=> L-Glutamine. ATP + L-Glutamine + tRNA(Gln) <=> AMP + Diphosphate + Glutaminyl-tRNA (R03652, EC 6.1.1.18). Catalysed by glutaminyl-tRNA synthetase: C7N77_18185.
  Phylloquinone <=> Phylloquinol. Phylloquinone + NADH + H+ <=> Phylloquinol + NAD+ (R03816, EC 1.6.5.2). Catalysed by NAD(P)H dehydrogenase (quinone): C7N77_20705.
  2',3'-Cyclic CMP <=> 3'-CMP. 2',3'-Cyclic CMP + H2O <=> 3'-CMP (R03929, EC 3.1.4.16). Catalysed by 2',3'-cyclic-nucleotide 2'-phosphodiesterase / 3'-nucleotidase: C7N77_01920.
  3'-CMP <=> Cytidine. 3'-CMP + H2O <=> Cytidine + Orthophosphate (R02370, EC 3.1.3.6). Catalysed by 2',3'-cyclic-nucleotide 2'-phosphodiesterase / 3'-nucleotidase: C7N77_01920; 5'/3'-nucleotidase: C7N77_07515.
  3-Hydroxyisovaleryl-CoA <=> 3-Methylcrotonyl-CoA. 3-Hydroxyisovaleryl-CoA <=> 3-Methylcrotonyl-CoA + H2O (R04137, EC 4.2.1.17). Catalysed by 3-hydroxyacyl-CoA dehydrogenase / enoyl-CoA hydratase / 3-hydroxybutyryl-CoA epimerase: fadJ; 3-hydroxyacyl-CoA dehydrogenase / enoyl-CoA hydratase / 3-hydroxybutyryl-CoA epimerase / enoyl-CoA isomerase: fadB.
  2-Aminoethylphosphonate <=> Phosphonoacetaldehyde. 2-Aminoethylphosphonate + Pyruvate <=> Phosphonoacetaldehyde + L-Alanine (R04152, EC 2.6.1.37). Catalysed by 2-aminoethylphosphonate-pyruvate transaminase: phnW (C7N77_15670).
  Globoside <=> alpha-D-Galactosyl-(1->4)-beta-D-galactosyl-(1->4)-beta-D-glucosyl-(1<->1)-ceramide. alpha-D-Galactosyl-(1->4)-beta-D-galactosyl-(1->4)-beta-D-glucosyl-(1<->1)-ceramide + N-Acetyl-D-galactosamine <=> Globoside + H2O (R04184, EC 3.2.1.52). Catalysed by hexosaminidase: C7N77_18215, C7N77_18895.
  alpha-D-Galactosyl-(1->4)-beta-D-galactosyl-(1->4)-beta-D-glucosyl-(1<->1)-ceramide <=> Lactosylceramide. alpha-D-Galactosyl-(1->4)-beta-D-galactosyl-(1->4)-beta-D-glucosyl-(1<->1)-ceramide + H2O <=> D-Galactose + Lactosylceramide (R03618, EC 3.2.1.22). Catalysed by alpha-galactosidase: C7N77_15945.
  (2S,3S)-3-Hydroxy-2-methylbutanoyl-CoA <=> 2-Methylacetoacetyl-CoA. (2S,3S)-3-Hydroxy-2-methylbutanoyl-CoA + NAD+ <=> 2-Methylacetoacetyl-CoA + NADH + H+ (R04203, EC 1.1.1.35). Catalysed by 3-hydroxyacyl-CoA dehydrogenase / enoyl-CoA hydratase / 3-hydroxybutyryl-CoA epimerase: fadJ; 3-hydroxyacyl-CoA dehydrogenase / enoyl-CoA hydratase / 3-hydroxybutyryl-CoA epimerase / enoyl-CoA isomerase: fadB.
  (2S,3S)-3-Hydroxy-2-methylbutanoyl-CoA <=> 2-Methylbut-2-enoyl-CoA. (2S,3S)-3-Hydroxy-2-methylbutanoyl-CoA <=> 2-Methylbut-2-enoyl-CoA + H2O (R04204, EC 4.2.1.17). Catalysed by 3-hydroxyacyl-CoA dehydrogenase / enoyl-CoA hydratase / 3-hydroxybutyryl-CoA epimerase: fadJ; 3-hydroxyacyl-CoA dehydrogenase / enoyl-CoA hydratase / 3-hydroxybutyryl-CoA epimerase / enoyl-CoA isomerase: fadB.
  N-Acetyl-D-galactosaminyl-(N-acetylneuraminyl)-D-galactosyl-D-glucosylceramide <=> GM3. N-Acetyl-D-galactosaminyl-(N-acetylneuraminyl)-D-galactosyl-D-glucosylceramide + H2O <=> GM3 + N-Acetyl-D-galactosamine (R04586, EC 3.2.1.52). Catalysed by hexosaminidase: C7N77_18215, C7N77_18895.
  L-Selenocysteine <=> L-Selenocystathionine. O-Phosphorylhomoserine + L-Selenocysteine <=> L-Selenocystathionine + Orthophosphate (R04944, EC 2.5.1.48). Catalysed by cystathionine gamma-synthase: metB.
  L-Selenocystathionine <=> Selenohomocysteine. L-Selenocystathionine + H2O <=> Selenohomocysteine + Ammonia + Pyruvate (R04941, EC 4.4.1.13). Catalysed by cysteine-S-conjugate beta-lyase: C7N77_18940.
  Selenohomocysteine <=> L-Selenomethionine. Selenohomocysteine + 5-Methyltetrahydropteroyltri-L-glutamate <=> L-Selenomethionine + Tetrahydropteroyltri-L-glutamate (R09365, EC 2.1.1.13, 2.1.1.14). Catalysed by 5-methyltetrahydrofolate--homocysteine methyltransferase: C7N77_02445; 5-methyltetrahydropteroyltriglutamate--homocysteine methyltransferase: C7N77_13135.
  L-Selenomethionine <=> Methaneselenol. L-Selenomethionine + H2O <=> Methaneselenol + Ammonia + 2-Oxobutanoate (R04770, EC 4.4.1.11). Catalysed by methionine-gamma-lyase: C7N77_13085.
  L-Selenomethionine <=> Selenomethionyl-tRNA(Met). ATP + L-Selenomethionine + tRNA(Met) <=> AMP + Diphosphate + Selenomethionyl-tRNA(Met) (R04773, EC 6.1.1.10). Catalysed by methionyl-tRNA synthetase: metG (C7N77_14330).
  L-Selenocysteine <=> L-Selenocystathionine. O-Succinyl-L-homoserine + L-Selenocysteine <=> L-Selenocystathionine + Succinate (R04946, EC 2.5.1.48). Catalysed by cystathionine gamma-synthase: metB.
  GA2 <=> Lactosylceramide. GA2 + H2O <=> Lactosylceramide + N-Acetyl-D-galactosamine (R03492, EC 3.2.1.52). Catalysed by hexosaminidase: C7N77_18215, C7N77_18895.
  2',3'-Cyclic GMP <=> Guanosine 3'-phosphate. 2',3'-Cyclic GMP + H2O <=> Guanosine 3'-phosphate (R05135, EC 3.1.4.16). Catalysed by 2',3'-cyclic-nucleotide 2'-phosphodiesterase / 3'-nucleotidase: C7N77_01920.
  Guanosine 3'-phosphate <=> Guanosine. Guanosine 3'-phosphate + H2O <=> Guanosine + Orthophosphate (R02148, EC 3.1.3.6). Catalysed by 2',3'-cyclic-nucleotide 2'-phosphodiesterase / 3'-nucleotidase: C7N77_01920; 5'/3'-nucleotidase: C7N77_07515.
  trans-3-Chloroallyl aldehyde <=> trans-3-Chloro-2-propene-1-ol. trans-3-Chloro-2-propene-1-ol + NAD+ <=> trans-3-Chloroallyl aldehyde + NADH + H+ (R05233, EC 1.1.1.1). Catalysed by S-(hydroxymethyl)glutathione dehydrogenase / alcohol dehydrogenase: C7N77_03490; acetaldehyde dehydrogenase / alcohol dehydrogenase: C7N77_16960; alcohol dehydrogenase: C7N77_18540.
  cis-3-Chloroallyl aldehyde <=> cis-3-Chloro-2-propene-1-ol. cis-3-Chloro-2-propene-1-ol + NAD+ <=> cis-3-Chloroallyl aldehyde + NADH + H+ (R05234, EC 1.1.1.1). Catalysed by S-(hydroxymethyl)glutathione dehydrogenase / alcohol dehydrogenase: C7N77_03490; acetaldehyde dehydrogenase / alcohol dehydrogenase: C7N77_16960; alcohol dehydrogenase: C7N77_18540.
  Reduced riboflavin <=> Riboflavin. Reduced riboflavin + NADP+ <=> Riboflavin + NADPH + H+ (R05707, EC 1.5.1.41). Catalysed by NAD(P)H-flavin reductase: C7N77_04455.
  L-Allothreonine <=> Glycine. L-Allothreonine <=> Glycine + Acetaldehyde (R06171, EC 4.1.2.49). Catalysed by L-allo-threonine aldolase: C7N77_12900.
  Reduced riboflavin <=> Riboflavin. Reduced riboflavin + NAD+ <=> Riboflavin + NADH + H+ (R09750, EC 1.5.1.41). Catalysed by NAD(P)H-flavin reductase: C7N77_04455.
  Linamarin <=> Acetone cyanohydrin. Linamarin + H2O <=> Acetone cyanohydrin + beta-D-Glucose (R10040, EC 3.2.1.21). Catalysed by beta-glucosidase: C7N77_14950.
  L-Allothreonine <=> L-2-Amino-3-oxobutanoic acid. L-Allothreonine + NADP+ <=> L-2-Amino-3-oxobutanoic acid + NADPH + H+ (R10851, EC 1.1.1.381). Catalysed by 3-hydroxy acid dehydrogenase / malonic semialdehyde reductase: C7N77_02140.
  (S)-2-Aminobutanoate <=> 2-Oxobutanoate. (S)-2-Aminobutanoate + 2-Oxoglutarate <=> 2-Oxobutanoate + L-Glutamate (R10991, EC 2.6.1.42). Catalysed by branched-chain amino acid aminotransferase: C7N77_04935.
  gamma-L-Glutamyl-L-2-aminobutyrate <=> Ophthalmate. ATP + gamma-L-Glutamyl-L-2-aminobutyrate + Glycine <=> ADP + Orthophosphate + Ophthalmate (R10994, EC 6.3.2.3). Catalysed by glutathione synthase: C7N77_19040.
  H. pylori KDO2-lipid IVA <=> Stearoyl-KDO2-lipid IVA. Octadecanoyl-[acyl-carrier protein] + H. pylori KDO2-lipid IVA <=> Stearoyl-KDO2-lipid IVA + Acyl-carrier protein (R12193, EC 2.3.1.-). Catalysed by Kdo2-lipid IVA lauroyltransferase/acyltransferase: C7N77_01915.
  Acyl-[acyl-carrier protein] <=> Acyl phosphate. Acyl-[acyl-carrier protein] + Orthophosphate <=> Acyl phosphate + Acyl-carrier protein (R12240, EC 2.3.1.274). Catalysed by phosphate acyltransferase: C7N77_14265.
  Daidzin <=> Daidzein. Daidzin + H2O <=> Daidzein + beta-D-Glucose (R13051, EC 3.2.1.21). Catalysed by beta-glucosidase: C7N77_14950.
  Acyl-[acyl-carrier protein] + Malonyl-[acyl-carrier protein] <=> 3-Oxoacyl-[acyl-carrier protein] + CO2 + Acyl-carrier protein (R02768, EC 2.3.1.179, 2.3.1.41). Catalysed by 3-oxoacyl-[acyl-carrier-protein] synthase I: C7N77_15760; 3-oxoacyl-[acyl-carrier-protein] synthase II: fabF.

Other genes on the map
  ccoN (C7N77_14040): cytochrome-c oxidase, cbb3-type subunit I [K00404; EC 7.1.1.9]
  ccoO (C7N77_14035): cytochrome-c oxidase, cbb3-type subunit II [K00405]
  ccoP (C7N77_14025): cytochrome-c oxidase, cbb3-type subunit III [K00406]
  C7N77_14030: CcoQ/FixQ family Cbb3-type cytochrome c oxidase assembly chaperone [K00407]
  petA (C7N77_06230): ubiquinol-cytochrome c reductase iron-sulfur subunit [K00411; EC 7.1.1.8]
  C7N77_06235: cytochrome b [K00412]
  C7N77_06240: cytochrome c1 [K00413]
  C7N77_00605: cytochrome bd-I oxidase subunit CydX [K00424; EC 7.1.1.7]
  C7N77_17650: cytochrome bd-I oxidase subunit CydX [K00424; EC 7.1.1.7]
  C7N77_02720: acyl-CoA desaturase [K00507; EC 1.14.19.1]
  C7N77_04210: F0F1 ATP synthase subunit A [K02108]
  C7N77_04220: F0F1 ATP synthase subunit B [K02109]
  C7N77_04215: ATP synthase subunit C [K02110]
  atpA (C7N77_04230): F0F1 ATP synthase subunit alpha [K02111; EC 7.1.2.2, 7.2.2.1]
  atpD (C7N77_04240): F0F1 ATP synthase subunit beta [K02112; EC 7.1.2.2, 7.2.2.1]
  C7N77_04225: F0F1 ATP synthase subunit delta [K02113]
  atpC (C7N77_04245): F0F1 ATP synthase subunit epsilon [K02114]
  C7N77_04235: F0F1 ATP synthase subunit gamma [K02115]
  C7N77_06700: cytochrome c oxidase assembly protein [K02258]
  ctaD (C7N77_06695): cytochrome c oxidase subunit I [K02274; EC 7.1.1.9]
  coxB (C7N77_06690): cytochrome c oxidase subunit II [K02275; EC 7.1.1.9]
  C7N77_06705: cytochrome c oxidase subunit 3 [K02276; EC 7.1.1.9]
  C7N77_10760: cytochrome o ubiquinol oxidase subunit III [K02299]
  C7N77_10765: cytochrome o ubiquinol oxidase subunit IV [K02300]
  C7N77_18225: glucosamine-6-phosphate deaminase [K02564; EC 3.5.99.6]
  waaF (C7N77_04820): lipopolysaccharide heptosyltransferase II [K02843; EC 2.4.99.24]
  C7N77_03710: hypothetical protein [K02847; EC 2.4.99.26]
  C7N77_03695: glycosyltransferase family 9 protein [K02849; EC 2.4.99.25]
  C7N77_05530: cytochrome C [K03532]
  C7N77_20010: pentaheme c-type cytochrome TorC [K03532]
  C7N77_20020: molecular chaperone TorD [K03533]
  C7N77_06300: peptidoglycan glycosyltransferase FtsI [K03587; EC 3.4.16.4]
  C7N77_14790: monofunctional biosynthetic peptidoglycan transglycosylase [K03814; EC 2.4.99.28]
  C7N77_10415: hypothetical protein [K04478; EC 2.4.99.28]
  mrcB (C7N77_07815): penicillin-binding protein 1B [K05365; EC 2.4.99.28, 3.4.16.4]
  C7N77_19350: penicillin-sensitive transpeptidase [K05366; EC 2.4.99.28, 3.4.16.4]
  pbpC (C7N77_17225): penicillin-binding protein 1C [K05367; EC 2.4.99.28]
  C7N77_03385: hypothetical protein [K05383]
  mrdA (C7N77_19640): penicillin-binding protein 2 [K05515; EC 3.4.16.4]
  C7N77_19660: D-alanyl-D-alanine carboxypeptidase [K07258; EC 3.4.16.4]
  dacB (C7N77_17005): D-alanyl-D-alanine carboxypeptidase/D-alanyl-D-alanine-endopeptidase [K07259; EC 3.4.16.4, 3.4.21.-]
  C7N77_12650: SCP2 domain-containing protein [K24843]

Modules complete in this genome
  Valine/isoleucine biosynthesis, pyruvate => valine / 2-oxobutanoate => isoleucine (M00019)
  Serine biosynthesis, glycerate-3P => serine (M00020)
  Cysteine biosynthesis, serine => cysteine (M00021)
  Shikimate pathway, phosphoenolpyruvate + erythrose-4P => chorismate (M00022)
  Tryptophan biosynthesis, chorismate => tryptophan (M00023)
  Phenylalanine biosynthesis, chorismate => phenylpyruvate => phenylalanine (M00024)
  Tyrosine biosynthesis, chorismate => HPP => tyrosine (M00025)
  GABA (gamma-Aminobutyrate) shunt (M00027)
  Riboflavin biosynthesis, plants and bacteria, GTP => riboflavin/FMN/FAD (M00125)
  Tetrahydrofolate biosynthesis, GTP => THF (M00126)
  Fumarate reductase, prokaryotes (M00150)
  Histidine biosynthesis, PRPP => histidine (M00026)
  Ornithine biosynthesis, glutamate => ornithine (M00028)
  Thiamine biosynthesis, prokaryotes, AIR (+ DXP/tyrosine) => TMP/TPP (M00127)
  De novo purine biosynthesis, PRPP + glutamine => IMP (M00048)
  Adenine ribonucleotide biosynthesis, IMP => ADP,ATP (M00049)
  Guanine ribonucleotide biosynthesis, IMP => GDP,GTP (M00050)
  De novo pyrimidine biosynthesis, glutamine (+ PRPP) => UMP (M00051)
  Pyrimidine ribonucleotide biosynthesis, UMP => UDP/UTP,CDP/CTP (M00052)
  Cytochrome c oxidase, cbb3-type (M00156)
  Deoxyribonucleotide biosynthesis, ADP/GDP/CDP/UDP => dATP/dGTP/dCTP/dUTP (M00053)
  Leucine degradation, leucine => acetoacetate + acetyl-CoA (M00036)
  beta-Oxidation, acyl-CoA synthesis (M00086)
  KDO2-lipid A biosynthesis, Raetz pathway, LpxL-LpxM type (M00060)
  CMP-KDO biosynthesis, ribulose-5P => CMP-KDO (M00063)
  ADP-LDmanHep biosynthesis, sedoheptulose-7P => ADP-LDmanHep (M00064)
  C1-unit interconversion, prokaryotes (M00140)
  Cytochrome bd ubiquinol oxidase (M00153)
  Tyrosine degradation, tyrosine => homogentisate (M00044)
  Histidine degradation, histidine => N-formiminoglutamate => glutamate (M00045)
  NADH:quinone oxidoreductase, prokaryotes (M00144)
  Succinate dehydrogenase, prokaryotes (M00149)
  Citrate cycle, first carbon oxidation, oxaloacetate => 2-oxoglutarate (M00010)
  Citrate cycle, second carbon oxidation, 2-oxoglutarate => oxaloacetate (M00011)
  Glyoxylate cycle (M00012)
  Glycolysis, core module involving three-carbon compounds (M00002)
  Gluconeogenesis, oxaloacetate => fructose-6P (M00003)
  PRPP biosynthesis, ribose-5P => PRPP (M00005)
  Glycolysis (Embden-Meyerhof pathway), glucose => pyruvate (M00001)
  NAD biosynthesis, aspartate => quinolinate => NAD (M00115)
  Pentose phosphate pathway, non-oxidative phase, fructose-6P => ribose-5P (M00007)
  Citrate cycle (TCA cycle, Krebs cycle) (M00009)
  Proline biosynthesis, glutamate => proline (M00015)
  Lysine biosynthesis, succinyl-DAP pathway, aspartate => lysine (M00016)
  Methionine biosynthesis, aspartate => homoserine => methionine (M00017)
  Threonine biosynthesis, aspartate => homoserine => threonine (M00018)
  Coenzyme A biosynthesis, pantothenate => CoA (M00120)
  Heme biosynthesis, plants and bacteria, glutamate => heme (M00121)
  Biotin biosynthesis, pimeloyl-ACP/CoA => biotin (M00123)
  Pyridoxal phosphate biosynthesis, erythrose-4P => pyridoxal-P (M00124)
  Assimilatory sulfate reduction, sulfate => H2S (M00176)
  Cytochrome bc1 complex respiratory unit (M00151)
  Cytochrome c oxidase, prokaryotes (M00155)
  UDP-Glc biosynthesis, Glc => UDP-Glc (M00549)
  Glycine cleavage system (M00621)
  Galactose degradation, Leloir pathway, galactose => alpha-D-glucose-1P (M00632)
  Cytochrome o ubiquinol oxidase (M00417)
  UDP-Gal biosynthesis, Gal => UDP-Gal (M00554)
  Dissimilatory nitrate reduction, nitrate => ammonia (M00530)
  Isoleucine biosynthesis, threonine => 2-oxobutanoate => isoleucine (M00570)
  F-type ATPase, prokaryotes and chloroplasts (M00157)
  Phosphate acetyltransferase-acetate kinase pathway, acetyl-CoA => acetate (M00579)
  Leucine biosynthesis, 2-oxoisovalerate => 2-oxoisocaproate (M00432)
  Fatty acid biosynthesis, initiation (M00082)
  Fatty acid biosynthesis, elongation (M00083)
  Pyruvate oxidation, pyruvate => acetyl-CoA (M00307)
  beta-Oxidation (M00087)
  Phosphatidylethanolamine (PE) biosynthesis, PA => PS => PE (M00093)
  Arginine biosynthesis, ornithine => arginine (M00844)
  Siroheme biosynthesis, glutamyl-tRNA => siroheme (M00846)
  dTDP-L-Rha biosynthesis, Glc-1P => dTDP-L-Rha (M00793)
  Glycogen biosynthesis, glucose-1P => glycogen/starch (M00854)
  Lipoic acid biosynthesis, plants and bacteria, octanoyl-ACP => dihydrolipoyl-E2/H (M00881)
  Molybdenum cofactor biosynthesis, GTP => molybdenum cofactor (M00880)
  Pyrimidine deoxyribonucleotide biosynthesis, UDP => dTTP (M00938)
  Proline degradation, proline => glutamate (M00970)
  UDP-GlcNAc biosynthesis, prokaryotes, Fru-6P => UDP-GlcNAc (M00909)
  UDP-MurNAc biosynthesis, Fru-6P => UDP-MurNAc (M00995)
  GDP-L-Fuc biosynthesis, GDP-Man => GDP-L-Fuc (M01016)
  UDP-GlcA/GalA biosynthesis, UDP-Glc => UDP-GlcA => UDP-GalA (M00999)
  UDP-MurNAc biosynthesis, anhMurNAc => UDP-MurNAc (M00996)
  Methylcitrate cycle (M00982)
  GDP-Man biosynthesis, Fru-6P => GDP-Man (M01000)
